Transport of unknown mechanism in an organism or community that the file does not name
Subsystem of SRR9275484.asm1 (Gibbons-Lab/2021_microbiome_course_data), a genome-scale metabolic model of an organism or community that the file does not name. It holds 7 reactions and 1 gene.
The model file names no subsystems; reactions are grouped by the subsystem or pathway that their identifiers have in BiGG, VMH, KEGG or MetaCyc, so a group may be only a fragment of its pathway.

- Acetamide [extracellular space] → Acetamide [cytosol]. Acetamide transport, extracellular, no gene assigned. MetaNetX MNXR95496.
- Biotin [cytosol] ⇌ Biotin [extracellular space]. Release of biotin across the basolatral membrane, no gene assigned. Rhea 28458, 28459; MetaNetX MNXR96333.
- 2,3-Dihydroxybenzoate [cytosol] + H+ [cytosol] → 2,3-dihydroxybenzoate [extracellular space]. DH23t, no gene assigned.
- 4,5-dihydroxy-2,3-pentanedione [cytosol] → 4,5-dihydroxy-2,3-pentanedione [extracellular space]. DHPt, no gene assigned.
- Hydroxylamine [extracellular space] → Hydroxylamine [cytosol]. HAMt, no gene assigned.
- Isobutanol [cytosol] → Isobutanol [extracellular space]. IBTOLt, no gene assigned.
- Phosphate [cytosol] → Phosphate [extracellular space]. Inorganic phosphate exchange, diffusion, encoded by k141_122_91. Rhea 32823, 32824; MetaNetX MNXR102871.